superpathway of chorismate metabolism in Bacillus anthracis str. 'Ames Ancestor'
Subsystem of Bacillus anthracis str. 'Ames Ancestor' (ModelSEED/ProjectNotebooks), a genome-scale metabolic model of Bacillus anthracis str. 'Ames Ancestor'. It holds 3 reactions and 3 genes.
The model file names no subsystems; reactions are grouped by the subsystem or pathway that their identifiers have in BiGG, VMH, KEGG or MetaCyc, so a group may be only a fragment of its pathway.

1. ATP:2,3-dihydroxybenzoate adenylyltransferase, EC 2.7.7.58
   ATP + H+ + 2,3-Dihydroxybenzoate <-> PPi + (2,3-Dihydroxybenzoyl)adenylate  (cytosol)
   Genes: peg_2487

2. 1,4-dihydroxy-2-naphthoate octaprenyltransferase, EC 2.5.1.74
   H+ + Farnesylfarnesylgeraniol + 1-4-Dihydroxy-2-naphthoate -> PPi + 2-Demethylmenaquinol 8 + CO2  (cytosol)
   Genes: peg_5033

3. GTP 7,8-8,9-dihydrolase, EC 3.5.4.16
   GTP + H2O -> 7,8-Dihydroneopterin 3'-triphosphate + H+ + Formate  (cytosol)
   Genes: peg_1718

Genes: peg_2487, peg_5033, peg_1718